Listeria_monocytogenes_SLCC_2378 (opencobra/cobratoolbox): Tyrosine metabolism
Organism: Listeria monocytogenes
3 reactions and 3 genes.

reaction | equation | compartment | EC | gene rule | PMID
prephenate dehydrogenase | NAD+ + Prephenate => CO2 + NADH + 3-(4-hydroxyphenyl)pyruvate | cytosol | 1.3.1.12 | 879088.6.peg.1949 | -
tyrosine transaminase | 2-Oxoglutarate + L-tyrosine <=> L-glutamate(1-) + 3-(4-hydroxyphenyl)pyruvate | cytosol | 2.6.1.1, 2.6.1.5, 2.6.1.57 | 879088.6.peg.1950 and (879088.6.peg.2377 or 879088.6.peg.1950) | -
PrephenateNADP+ oxidoreductase(decarboxylating) | NADP+ + Prephenate => NADPH + CO2 + 3-(4-hydroxyphenyl)pyruvate | cytosol | 1.3.1.13 | 879088.6.peg.1949 | -

Genes: 879088.6.peg.1949, 879088.6.peg.1950, 879088.6.peg.2377